One subsystem of Lcrispatus_draftGEM_v4 (V-Varga/Vaginomics__GEMs_MCMM), a genome-scale metabolic model of an organism or community that the file does not name: 4 reactions and 6 genes.

1. ATP oxaloacetate carboxy lyase transphosphorylating phosphoenolpyruvate forming, EC 4.1.1.49
   ATP + Oxaloacetate ⇌ ADP + CO2 + Phosphoenolpyruvate  (system)
   Genes: LCRIS_00475 or Lcrispatus_WP_158181728.1
   Rhea 18620; KEGG R00341
   Note: Included by getKEGGModelForOrganism (without HMMs)

2. S malate hydro lyase fumarate forming, EC 4.2.1.2
   S Malate ⇌ H2O + Fumarate  (system)
   Genes: LCRIS_00961 or Lcrispatus_WP_005722356.1
   Rhea 12463; KEGG R01082
   Note: Included by getKEGGModelForOrganism (without HMMs)

3. succinate ferricytochrome c oxidoreductase, EC 1.3.2.4
   Succinate + 2 Ferricytochrome_c ⇌ Fumarate + 2 Ferrocytochrome_c  (system)
   Genes: Lcrispatus_WP_005720301.1
   KEGG R13137
   Note: Included by getKEGGModelForOrganism (using HMMs)

4. enzyme N6 dihydrolipoyl lysine NAD oxidoreductase, EC 1.8.1.4
   NAD + Enzyme N6 dihydrolipoyl lysine ⇌ NADH + H + Enzyme N6 lipoyl lysine  (system)
   Genes: Lcrispatus_WP_158182214.1
   Rhea 15048; KEGG R07618
   Note: Included by getKEGGModelForOrganism (using HMMs)

Genes: LCRIS_00475, Lcrispatus_WP_158181728.1, LCRIS_00961, Lcrispatus_WP_005722356.1, Lcrispatus_WP_158182214.1, Lcrispatus_WP_005720301.1

Subsystem: Citrate cycle (TCA cycle)